AGORA2 Escherichia coli KTE102: Tryptophan metabolism
Organism: Escherichia coli KTE102
19 reactions and 29 genes.

1. 5-Hydroxy-L-Tryptophan Decarboxy-Lyase, EC 4.1.1.28
   5-hydroxy-L-tryptophan + H+ → CO2 + Serotonin  (cytosol)
   Genes: WP_001005586.1 or A1WO_RS18470
   MetaNetX MNXR95078

2. 5-Hydroxykynurenamine Decarboxy-Lyase, EC 4.1.1.28
   5-hydroxykynurenine + H+ → 5-Hydroxykynurenamine + CO2  (cytosol)
   Genes: A1WO_RS18470 or WP_001005586.1
   MetaNetX MNXR279

3. Acetyl Coenzyme A C-Acetyltransferase, EC 2.3.1.9
   2 Acetyl-CoA ⇌ Acetoacetyl-CoA + CoA  (cytosol)
   Genes: (A1WO_RS04490 or WP_016244906.1 or WP_016244074.1 or A1WO_RS05050 or A1WO_RS19030) or (WP_016244874.1 or WP_016245058.1 or A1WO_RS04490 or A1WO_RS01965 or A1WO_RS05050 or A1WO_RS19030)
   Rhea 21039; KEGG R00238; MetaNetX MNXR95194

4. anthranilate synthase, EC 4.1.3.27
   chorismate + L-glutamine → anthranilate + L-glutamate + H+ + Pyruvate  (cytosol)
   Genes: 1182701.3.2740_2_5.peg or 1182701.3.2741_1.peg or 1182701.3.3480_1.peg
   MetaNetX MNXR32743

5. anthranilate phosphoribosyltransferase, EC 2.4.2.18
   anthranilate + 5-Phospho-alpha-D-ribose 1-diphosphate → Diphosphate + N-(5-Phospho-D-ribosyl)anthranilate  (cytosol)
   Genes: 1182701.3.2740_2_5.peg
   MetaNetX MNXR68365

6. phosphoribosylanthranilate isomerase, EC 5.3.1.24
   N-(5-Phospho-D-ribosyl)anthranilate ⇌ 1-(2-Carboxyphenylamino)-1-deoxy-D-ribulose 5-phosphate  (cytosol)
   Genes: 1182701.3.2739_9_6.peg
   MetaNetX MNXR4422

7. indole-3-glycerol-phosphate synthase, EC 4.1.1.48
   1-(2-Carboxyphenylamino)-1-deoxy-D-ribulose 5-phosphate + H+ → C-(3-Indolyl)-glycerol 3-phosphate + CO2 + H2O  (cytosol)
   Genes: 1182701.3.2739_9_6.peg
   MetaNetX MNXR3091

8. tryptophan synthase (indoleglycerol phosphate), EC 4.2.1.20
   C-(3-Indolyl)-glycerol 3-phosphate + L-serine → Glyceraldehyde 3-phosphate + H2O + L-tryptophan  (cytosol)
   Genes: 1182701.3.2737_10.peg or 1182701.3.2738_11.peg
   MetaNetX MNXR7565

9. (1S,2R)-1-C-(indol-3-yl)glycerol 3-phosphate, EC 4.2.1.20
   C-(3-Indolyl)-glycerol 3-phosphate ⇌ Glyceraldehyde 3-phosphate + Indole  (cytosol)
   Genes: (A1WO_RS09885 and A1WO_RS09890) or A1WO_RS14495
   MetaNetX MNXR9546

10. tryptophan synthase (indole), EC 4.2.1.122, 4.2.1.20
   Indole + L-serine → H2O + L-tryptophan  (cytosol)
   Genes: (A1WO_RS09890 and A1WO_RS09885) or A1WO_RS14495

11. L-Tryptophan Decarboxy-Lyase, EC 4.1.1.28
   H+ + L-tryptophan → CO2 + Tryptamine  (cytosol)
   Genes: A1WO_RS18470 or WP_001005586.1
   Rhea 30342; KEGG R00685; MetaNetX MNXR101250

12. Tryptamine:Oxygen Oxidoreductase (Deaminating) (Flavin-Containing), EC 1.4.3.22, 1.4.3.4, 1.4.3.6
   H2O + O2 + Tryptamine → Hydrogen peroxide + indol-3-ylacetaldehyde + Ammonium  (cytosol)
   KEGG R02173; MetaNetX MNXR104952

13. Aldehyde Dehydrogenase (Indole-3-Acetaldehyde, NAD), EC 1.2.1.3
   H2O + indol-3-ylacetaldehyde + NAD+ → 2 H+ + indole-3-acetate + NADH  (cytosol)
   Rhea 30870; KEGG R02678; MetaNetX MNXR95744

14. Tryptophanase (L-tryptophan) irreversible
   H2O + L-tryptophan → Indole + Ammonium + Pyruvate  (cytosol)

15. anthranilate synthase 2, EC 4.1.3.27
   chorismate + Ammonium → anthranilate + H2O + H+ + Pyruvate  (cytosol)
   Genes: (A1WO_RS09875 and A1WO_RS09870) or (A1WO_RS14655 or WP_000052173.1)
   MetaNetX MNXR81688

16. 5-(2-Formylethyl)-4,6-dihydroxypicolinate: NADP+ Oxidoreductase
   5-(beta-Formylethyl)-4,6-dihydroxypicolinate + H2O + NADP+ ⇌ 5-(beta-Carboxyethyl)-4,6-dihydroxypicolinate + 2 H+ + NADPH  (cytosol)
   Genes: A1WO_RS21215 or WP_001289165.1 or WP_000799956.1

17. 5-(2-Formylethyl)-4,6-dihydroxypicolinate: NAD+ Oxidoreductase
   5-(beta-Formylethyl)-4,6-dihydroxypicolinate + H2O + NAD+ ⇌ 5-(beta-Carboxyethyl)-4,6-dihydroxypicolinate + 2 H+ + NADH  (cytosol)
   Genes: WP_001289165.1 or WP_000799956.1 or A1WO_RS21215

18. Catalase, EC 1.11.1.6
   2 3-hydroxyanthranilate + 4 O2 → Cinnavalininate + 2 Hydrogen peroxide + 4 H+ + 2 superoxide  (cytosol)
   Genes: A1WO_RS07900 or A1WO_RS18535
   KEGG R02670

19. Picolinic Acid Decarboxylase, EC 4.1.1.45
   cis,cis-2-amino-3-(3-oxoprop-1-enyl)but-2-enedioate + H+ → 2-aminomuconate 6-semialdehyde(1-) + CO2  (cytosol)
   Genes: WP_016243944.1
   Rhea 16560; KEGG R04323; MetaNetX MNXR102410